Terpenoid backbone biosynthesis - Legionella pneumophila Lens (serogroup 1)
KEGG pathway lpf00900
Organism: Legionella pneumophila Lens (serogroup 1) (Prokaryotes > Bacteria > other Gammaproteobacteria > Legionella)
Genes are placed on KEGG's reference pathway by orthology. The organism may not use every step.
Class: Metabolism > Metabolism of terpenoids and polyketides

## C10-C20 isoprenoid biosynthesis, bacteria (module M00364, complete in this genome)
(1) Dimethylallyl diphosphate + Isopentenyl diphosphate => Geranyl diphosphate. Dimethylallyl diphosphate + Isopentenyl diphosphate <=> Diphosphate + Geranyl diphosphate (R01658, EC 2.5.1.1). Catalysed by farnesyl diphosphate synthase: lpl2250.
(2) Geranyl diphosphate + Isopentenyl diphosphate => trans,trans-Farnesyl diphosphate. Geranyl diphosphate + Isopentenyl diphosphate <=> Diphosphate + trans,trans-Farnesyl diphosphate (R02003, EC 2.5.1.10). Catalysed by farnesyl diphosphate synthase: lpl2250.
(3) trans,trans-Farnesyl diphosphate + Isopentenyl diphosphate => Geranylgeranyl diphosphate. Reaction R02061. No gene is listed for this step.

## C5 isoprenoid biosynthesis, mevalonate pathway (module M00095, partly present)
(1) Acetyl-CoA <=> Acetoacetyl-CoA. 2 Acetyl-CoA <=> CoA + Acetoacetyl-CoA (R00238, EC 2.3.1.9). Catalysed by acetyl-CoA C-acetyltransferase: lpl1789, lpl1428.
(2) Acetoacetyl-CoA + Acetyl-CoA => (S)-3-Hydroxy-3-methylglutaryl-CoA. Reaction R01978. No gene is listed for this step.
(3) (S)-3-Hydroxy-3-methylglutaryl-CoA => (R)-Mevalonate. Reaction R02082. No gene is listed for this step.
(4) (R)-Mevalonate => (R)-5-Phosphomevalonate. ATP + (R)-Mevalonate <=> ADP + (R)-5-Phosphomevalonate (R02245, EC 2.7.1.36). Catalysed by mevalonate kinase: lpl2017.
(5) (R)-5-Phosphomevalonate => (R)-5-Diphosphomevalonate. Reaction R03245. No gene is listed for this step.
(6) (R)-5-Diphosphomevalonate => Isopentenyl diphosphate. ATP + (R)-5-Diphosphomevalonate <=> ADP + Orthophosphate + Isopentenyl diphosphate + CO2 (R01121, EC 4.1.1.33). Catalysed by diphosphomevalonate decarboxylase: lpl2018.
(7) Isopentenyl diphosphate <=> Dimethylallyl diphosphate (R01123, EC 5.3.3.2). Catalysed by isopentenyl-diphosphate Delta-isomerase: lpl2029.

## Further reactions
(S)-3-Hydroxy-3-methylglutaryl-CoA <=> (R)-Mevalonate. (R)-Mevalonate + CoA + 2 NAD+ <=> (S)-3-Hydroxy-3-methylglutaryl-CoA + 2 NADH + 2 H+ (R02081, EC 1.1.1.88). Catalysed by hydroxymethylglutaryl-CoA reductase: lpl2030.
trans-Anhydromevalonate 5-phosphate => Isopentenyl phosphate. trans-Anhydromevalonate 5-phosphate <=> Isopentenyl phosphate + CO2 (R12895, EC 4.1.1.126). Catalysed by flavin prenyltransferase: lpl2796.
trans,trans-Farnesyl diphosphate => di-trans,poly-cis-Undecaprenyl diphosphate. trans,trans-Farnesyl diphosphate + 8 Isopentenyl diphosphate <=> di-trans,poly-cis-Undecaprenyl diphosphate + 8 Diphosphate (R06447, EC 2.5.1.31). Catalysed by undecaprenyl diphosphate synthase: uppS (lpl0542).
trans,trans-Farnesyl diphosphate => all-trans-Octaprenyl diphosphate. trans,trans-Farnesyl diphosphate + 5 Isopentenyl diphosphate <=> all-trans-Octaprenyl diphosphate + 5 Diphosphate (R09248, EC 2.5.1.90). Catalysed by octaprenyl-diphosphate synthase: ispB (lpl2582).

## Modules complete in this genome
C10-C20 isoprenoid biosynthesis, bacteria (M00364)
